One subsystem of pcSecKmarx_NG (edkerk/pcSecYeastSpecies), a genome-scale metabolic model of an organism or community that the file does not name: 21501 reactions and 269 genes (part 56 of 104).
The model file names no subsystems; reactions are grouped by the subsystem or pathway that their identifiers have in BiGG, VMH, KEGG or MetaCyc, so a group may be only a fragment of its pathway.

reaction | equation | compartment | EC | gene rule | PMID
export KLMA_30695 subunit from m | KLMA 30695 subunit [mitochondrion] -> KLMA 30695 subunit [cytoplasm] | several | - | - | -
Importing KLMA_30722 into m | KLMA 30722 peptide [cytoplasm] -> KLMA 30722 peptide [mitochondrion] | several | - | - | -
export KLMA_30722 subunit from m | KLMA 30722 subunit [mitochondrion] -> KLMA 30722 subunit [cytoplasm] | several | - | - | -
KLMA_30728_Post_translation_PSTA_sec_BIP_NEFS_complex | 14 ATP [cytoplasm] + 14 H2O [cytoplasm] + KLMA 30728 translocate 3 [cytoplasm] -> 14 H+ [cytoplasm] + 14 ADP [cytoplasm] + 14 phosphate [cytoplasm] + KLMA_30728 [endoplasmic reticulum] | several | - | - | -
KLMA_30728_Survaliancecplx formation of misfoled protein_Yos9p_Hrd1p_Hrd3p | 8 Ubiquitin for Transfer [cytoplasm] + KLMA_30728_misf_G5 [endoplasmic reticulum] -> 8 Ubiquitin [cytoplasm] + KLMA 30728 misf G6 [cytoplasm] | several | - | - | -
KLMA 30728 mature LDSV Arf1p Sec3p Sec5p Sec6p Sec8p Sec10p Sec15p Exo70p Exo84p Sec4p Chc1p Clc1p | H2O [cytoplasm] + GTP [cytoplasm] + KLMA 30728 mature[Golgi] [Golgi] -> H+ [cytoplasm] + phosphate [cytoplasm] + GDP [cytoplasm] + KLMA_30728_folding [cell envelope] | several | - | - | -
r_1321_16_fwd_complex_formation | KLMA_30728_folding [cell envelope] -> r 1321 16 fwd complex [cytoplasm] | several | - | - | -
r_1321_16_rvs_complex_formation | KLMA_30728_folding [cell envelope] -> r 1321 16 rvs complex [cytoplasm] | several | - | - | -
r_1323_16_fwd_complex_formation | KLMA_30728_folding [cell envelope] -> r 1323 16 fwd complex [cytoplasm] | several | - | - | -
r_1323_16_rvs_complex_formation | KLMA_30728_folding [cell envelope] -> r 1323 16 rvs complex [cytoplasm] | several | - | - | -
r_1324_16_fwd_complex_formation | KLMA_30728_folding [cell envelope] -> r 1324 16 fwd complex [cytoplasm] | several | - | - | -
r_1324_16_rvs_complex_formation | KLMA_30728_folding [cell envelope] -> r 1324 16 rvs complex [cytoplasm] | several | - | - | -
r_1331_16_fwd_complex_formation | KLMA_30728_folding [cell envelope] -> r 1331 16 fwd complex [cytoplasm] | several | - | - | -
r_1331_16_rvs_complex_formation | KLMA_30728_folding [cell envelope] -> r 1331 16 rvs complex [cytoplasm] | several | - | - | -
r_1334_16_fwd_complex_formation | KLMA_30728_folding [cell envelope] -> r 1334 16 fwd complex [cytoplasm] | several | - | - | -
r_1334_16_rvs_complex_formation | KLMA_30728_folding [cell envelope] -> r 1334 16 rvs complex [cytoplasm] | several | - | - | -
r_1335_16_fwd_complex_formation | KLMA_30728_folding [cell envelope] -> r 1335 16 fwd complex [cytoplasm] | several | - | - | -
r_1335_16_rvs_complex_formation | KLMA_30728_folding [cell envelope] -> r 1335 16 rvs complex [cytoplasm] | several | - | - | -
r_1336_16_fwd_complex_formation | KLMA_30728_folding [cell envelope] -> r 1336 16 fwd complex [cytoplasm] | several | - | - | -
r_1336_16_rvs_complex_formation | KLMA_30728_folding [cell envelope] -> r 1336 16 rvs complex [cytoplasm] | several | - | - | -
r_1337_16_fwd_complex_formation | KLMA_30728_folding [cell envelope] -> r 1337 16 fwd complex [cytoplasm] | several | - | - | -
r_1337_16_rvs_complex_formation | KLMA_30728_folding [cell envelope] -> r 1337 16 rvs complex [cytoplasm] | several | - | - | -
r_1338_16_fwd_complex_formation | KLMA_30728_folding [cell envelope] -> r 1338 16 fwd complex [cytoplasm] | several | - | - | -
r_1338_16_rvs_complex_formation | KLMA_30728_folding [cell envelope] -> r 1338 16 rvs complex [cytoplasm] | several | - | - | -
r_1339_16_fwd_complex_formation | KLMA_30728_folding [cell envelope] -> r 1339 16 fwd complex [cytoplasm] | several | - | - | -
r_1339_16_rvs_complex_formation | KLMA_30728_folding [cell envelope] -> r 1339 16 rvs complex [cytoplasm] | several | - | - | -
r_1343_16_fwd_complex_formation | KLMA_30728_folding [cell envelope] -> r 1343 16 fwd complex [cytoplasm] | several | - | - | -
r_1343_16_rvs_complex_formation | KLMA_30728_folding [cell envelope] -> r 1343 16 rvs complex [cytoplasm] | several | - | - | -
r_1344_16_fwd_complex_formation | KLMA_30728_folding [cell envelope] -> r 1344 16 fwd complex [cytoplasm] | several | - | - | -
r_1344_16_rvs_complex_formation | KLMA_30728_folding [cell envelope] -> r 1344 16 rvs complex [cytoplasm] | several | - | - | -
r_1350_16_fwd_complex_formation | KLMA_30728_folding [cell envelope] -> r 1350 16 fwd complex [cytoplasm] | several | - | - | -
r_1350_16_rvs_complex_formation | KLMA_30728_folding [cell envelope] -> r 1350 16 rvs complex [cytoplasm] | several | - | - | -
r_1355_16_fwd_complex_formation | KLMA_30728_folding [cell envelope] -> r 1355 16 fwd complex [cytoplasm] | several | - | - | -
r_1355_16_rvs_complex_formation | KLMA_30728_folding [cell envelope] -> r 1355 16 rvs complex [cytoplasm] | several | - | - | -
r_1380_14_fwd_complex_formation | KLMA_30728_folding [cell envelope] -> r 1380 14 fwd complex [cytoplasm] | several | - | - | -
r_1380_14_rvs_complex_formation | KLMA_30728_folding [cell envelope] -> r 1380 14 rvs complex [cytoplasm] | several | - | - | -
r_1381_14_fwd_complex_formation | KLMA_30728_folding [cell envelope] -> r 1381 14 fwd complex [cytoplasm] | several | - | - | -
r_1381_14_rvs_complex_formation | KLMA_30728_folding [cell envelope] -> r 1381 14 rvs complex [cytoplasm] | several | - | - | -
r_1382_17_fwd_complex_formation | KLMA_30728_folding [cell envelope] -> r 1382 17 fwd complex [cytoplasm] | several | - | - | -
r_1382_17_rvs_complex_formation | KLMA_30728_folding [cell envelope] -> r 1382 17 rvs complex [cytoplasm] | several | - | - | -
r_1390_16_fwd_complex_formation | KLMA_30728_folding [cell envelope] -> r 1390 16 fwd complex [cytoplasm] | several | - | - | -
r_1390_16_rvs_complex_formation | KLMA_30728_folding [cell envelope] -> r 1390 16 rvs complex [cytoplasm] | several | - | - | -
r_1398_16_fwd_complex_formation | KLMA_30728_folding [cell envelope] -> r 1398 16 fwd complex [cytoplasm] | several | - | - | -
r_1398_16_rvs_complex_formation | KLMA_30728_folding [cell envelope] -> r 1398 16 rvs complex [cytoplasm] | several | - | - | -
r_1562_16_fwd_complex_formation | KLMA_30728_folding [cell envelope] -> r 1562 16 fwd complex [cytoplasm] | several | - | - | -
r_1562_16_rvs_complex_formation | KLMA_30728_folding [cell envelope] -> r 1562 16 rvs complex [cytoplasm] | several | - | - | -
r_1568_16_fwd_complex_formation | KLMA_30728_folding [cell envelope] -> r 1568 16 fwd complex [cytoplasm] | several | - | - | -
r_1568_16_rvs_complex_formation | KLMA_30728_folding [cell envelope] -> r 1568 16 rvs complex [cytoplasm] | several | - | - | -
r_1569_16_fwd_complex_formation | KLMA_30728_folding [cell envelope] -> r 1569 16 fwd complex [cytoplasm] | several | - | - | -
r_1569_16_rvs_complex_formation | KLMA_30728_folding [cell envelope] -> r 1569 16 rvs complex [cytoplasm] | several | - | - | -
r_1585_16_fwd_complex_formation | KLMA_30728_folding [cell envelope] -> r 1585 16 fwd complex [cytoplasm] | several | - | - | -
r_1585_16_rvs_complex_formation | KLMA_30728_folding [cell envelope] -> r 1585 16 rvs complex [cytoplasm] | several | - | - | -
r_1586_16_fwd_complex_formation | KLMA_30728_folding [cell envelope] -> r 1586 16 fwd complex [cytoplasm] | several | - | - | -
r_1586_16_rvs_complex_formation | KLMA_30728_folding [cell envelope] -> r 1586 16 rvs complex [cytoplasm] | several | - | - | -
r_1588_16_fwd_complex_formation | KLMA_30728_folding [cell envelope] -> r 1588 16 fwd complex [cytoplasm] | several | - | - | -
r_1588_16_rvs_complex_formation | KLMA_30728_folding [cell envelope] -> r 1588 16 rvs complex [cytoplasm] | several | - | - | -
KLMA_40003 Signal peptidase | H2O [cytoplasm] + KLMA 40003 translocate 3 [cytoplasm] -> KLMA_40003 [endoplasmic reticulum] + KLMA_40003_sp [endoplasmic reticulum] | several | - | - | -
KLMA_40003_export sp to cytosol | KLMA_40003_sp [endoplasmic reticulum] -> KLMA 40003 sp [cytoplasm] | several | - | - | -
KLMA_40003_GPI_G6_OG_M1_M9_Survaliancecplx formation of misfoled protein_Yos9p_Hrd1p_Hrd3p | 8 Ubiquitin for Transfer [cytoplasm] + KLMA_40003_GPI_G6_OG_M1_M9_misf_G5 [endoplasmic reticulum] -> 8 Ubiquitin [cytoplasm] + KLMA 40003 GPI G6 OG M1 M9 misf G6 [cytoplasm] | several | - | - | -
KLMA 40003 GPI G6 OG M1 M9 ERAD sec Dsk2p Rad23p Png1p Uba1p complex | KLMA 40003 GPI G6 OG M1 M9 misf G6 [cytoplasm] -> 22 N-acetyl-alpha-D-glucosamine 1-phosphate [cytoplasm] + 79 D-mannose [endoplasmic reticulum] + KLMA 40003 misfolding [cytoplasm] | several | - | - | -
KLMA 40003 GPI G6 OG M1 M8 GNG M3GNA4G2S2 GOG G2 mature HDSVI Arf1p Pep12p Swa2p Chc1p Clc1p Apl4p Apl2p Apm1p Aps1p | H2O [cytoplasm] + GTP [cytoplasm] + KLMA 40003 GPI G6 OG M1 M8 GNG M3GNA4G2S2 GOG G2 mature[Golgi] [Golgi] -> H+ [cytoplasm] + phosphate [cytoplasm] + GDP [cytoplasm] + KLMA_40003_GPI_G6_OG_M1_M8_GNG_M3GNA4G2S2_GOG_G2_mature [cell envelope] | several | - | - | -
KLMA 40003 GPI G6 OG M1 M8 GNG M3GNA4G2S2 GOG G2 mature HDSVII Vps1p Chc1p Clc1p | H2O [cytoplasm] + GTP [cytoplasm] + KLMA_40003_GPI_G6_OG_M1_M8_GNG_M3GNA4G2S2_GOG_G2_mature [cell envelope] -> H+ [cytoplasm] + phosphate [cytoplasm] + GDP [cytoplasm] + KLMA 40003 folding [extracellular] | several | - | - | -
r_0936_1_complex_formation | KLMA 40003 folding [extracellular] -> r 0936 1 complex [cytoplasm] | several | - | - | -
r_1180_1_complex_formation | KLMA 40003 folding [extracellular] -> r 1180 1 complex [cytoplasm] | several | - | - | -
KLMA_40006_Post_translation_PSTA_sec_BIP_NEFS_complex | 13 ATP [cytoplasm] + 13 H2O [cytoplasm] + KLMA 40006 translocate 3 [cytoplasm] -> 13 H+ [cytoplasm] + 13 ADP [cytoplasm] + 13 phosphate [cytoplasm] + KLMA_40006 [endoplasmic reticulum] | several | - | - | -
KLMA_40006_Survaliancecplx formation of misfoled protein_Yos9p_Hrd1p_Hrd3p | 8 Ubiquitin for Transfer [cytoplasm] + KLMA_40006_misf_G5 [endoplasmic reticulum] -> 8 Ubiquitin [cytoplasm] + KLMA 40006 misf G6 [cytoplasm] | several | - | - | -
KLMA 40006 mature LDSV Arf1p Sec3p Sec5p Sec6p Sec8p Sec10p Sec15p Exo70p Exo84p Sec4p Chc1p Clc1p | H2O [cytoplasm] + GTP [cytoplasm] + KLMA 40006 mature[Golgi] [Golgi] -> H+ [cytoplasm] + phosphate [cytoplasm] + GDP [cytoplasm] + KLMA_40006_folding [cell envelope] | several | - | - | -
r_1310_6_fwd_complex_formation | KLMA_40006_folding [cell envelope] -> r 1310 6 fwd complex [cytoplasm] | several | - | - | -
r_1310_6_rvs_complex_formation | KLMA_40006_folding [cell envelope] -> r 1310 6 rvs complex [cytoplasm] | several | - | - | -
r_1360_6_fwd_complex_formation | KLMA_40006_folding [cell envelope] -> r 1360 6 fwd complex [cytoplasm] | several | - | - | -
r_1360_6_rvs_complex_formation | KLMA_40006_folding [cell envelope] -> r 1360 6 rvs complex [cytoplasm] | several | - | - | -
r_1478_14_fwd_complex_formation | KLMA_40006_folding [cell envelope] -> r 1478 14 fwd complex [cytoplasm] | several | - | - | -
r_1478_14_rvs_complex_formation | KLMA_40006_folding [cell envelope] -> r 1478 14 rvs complex [cytoplasm] | several | - | - | -
KLMA_40009 Signal peptidase | H2O [cytoplasm] + KLMA 40009 translocate 3 [cytoplasm] -> KLMA_40009 [endoplasmic reticulum] + KLMA_40009_sp [endoplasmic reticulum] | several | - | - | -
KLMA_40009_ERNG_NG_OSTC_complex ER N-glycosylation | 2 Glucose(3)Mannose(9)GlucoseNAc(2)-PP-dolichol [endoplasmic reticulum] + KLMA_40009 [endoplasmic reticulum] -> 2 dolichyl phosphate[endoplasmic reticulum] + KLMA_40009_G3M9 [endoplasmic reticulum] | several | - | - | -
KLMA_40009_export sp to cytosol | KLMA_40009_sp [endoplasmic reticulum] -> KLMA 40009 sp [cytoplasm] | several | - | - | -
KLMA_40009_M9_Survaliancecplx formation of misfoled protein_Yos9p_Hrd1p_Hrd3p | 8 Ubiquitin for Transfer [cytoplasm] + KLMA_40009_M9_misf_G5 [endoplasmic reticulum] -> 8 Ubiquitin [cytoplasm] + KLMA 40009 M9 misf G6 [cytoplasm] | several | - | - | -
KLMA 40009 M9 ERAD sec Dsk2p Rad23p Png1p Uba1p complex | KLMA 40009 M9 misf G6 [cytoplasm] -> 4 N-acetyl-alpha-D-glucosamine 1-phosphate [cytoplasm] + 14 D-mannose [endoplasmic reticulum] + KLMA 40009 misfolding [cytoplasm] | several | - | - | -
KLMA 40009 M8 GNG M3GNA4G2S2 mature LDSV Arf1p Sec3p Sec5p Sec6p Sec8p Sec10p Sec15p Exo70p Exo84p Sec4p Chc1p Clc1p | H2O [cytoplasm] + GTP [cytoplasm] + KLMA 40009 M8 GNG M3GNA4G2S2 mature[Golgi] [Golgi] -> H+ [cytoplasm] + phosphate [cytoplasm] + GDP [cytoplasm] + KLMA_40009_folding [cell envelope] | several | - | - | -
r_1314_2_fwd_complex_formation | KLMA_40009_folding [cell envelope] -> r 1314 2 fwd complex [cytoplasm] | several | - | - | -
r_1314_2_rvs_complex_formation | KLMA_40009_folding [cell envelope] -> r 1314 2 rvs complex [cytoplasm] | several | - | - | -
KLMA_40019 Signal peptidase | H2O [cytoplasm] + KLMA 40019 translocate 3 [cytoplasm] -> KLMA_40019 [endoplasmic reticulum] + KLMA_40019_sp [endoplasmic reticulum] | several | - | - | -
KLMA_40019_ERNG_NG_OSTC_complex ER N-glycosylation | 6 Glucose(3)Mannose(9)GlucoseNAc(2)-PP-dolichol [endoplasmic reticulum] + KLMA_40019 [endoplasmic reticulum] -> 6 dolichyl phosphate[endoplasmic reticulum] + KLMA_40019_G3M9 [endoplasmic reticulum] | several | - | - | -
KLMA_40019_export sp to cytosol | KLMA_40019_sp [endoplasmic reticulum] -> KLMA 40019 sp [cytoplasm] | several | - | - | -
KLMA_40019_M9_Survaliancecplx formation of misfoled protein_Yos9p_Hrd1p_Hrd3p | 8 Ubiquitin for Transfer [cytoplasm] + KLMA_40019_M9_misf_G5 [endoplasmic reticulum] -> 8 Ubiquitin [cytoplasm] + KLMA 40019 M9 misf G6 [cytoplasm] | several | - | - | -
KLMA 40019 M9 ERAD sec Dsk2p Rad23p Png1p Uba1p complex | KLMA 40019 M9 misf G6 [cytoplasm] -> 12 N-acetyl-alpha-D-glucosamine 1-phosphate [cytoplasm] + 42 D-mannose [endoplasmic reticulum] + KLMA 40019 misfolding [cytoplasm] | several | - | - | -
KLMA 40019 M8 GNG M3GNA4G2S2 mature LDSV Arf1p Sec3p Sec5p Sec6p Sec8p Sec10p Sec15p Exo70p Exo84p Sec4p Chc1p Clc1p | H2O [cytoplasm] + GTP [cytoplasm] + KLMA 40019 M8 GNG M3GNA4G2S2 mature[Golgi] [Golgi] -> H+ [cytoplasm] + phosphate [cytoplasm] + GDP [cytoplasm] + KLMA_40019_folding [cell envelope] | several | - | - | -
r_1310_13_fwd_complex_formation | KLMA_40019_folding [cell envelope] -> r 1310 13 fwd complex [cytoplasm] | several | - | - | -
r_1310_13_rvs_complex_formation | KLMA_40019_folding [cell envelope] -> r 1310 13 rvs complex [cytoplasm] | several | - | - | -
r_1360_13_fwd_complex_formation | KLMA_40019_folding [cell envelope] -> r 1360 13 fwd complex [cytoplasm] | several | - | - | -
r_1360_13_rvs_complex_formation | KLMA_40019_folding [cell envelope] -> r 1360 13 rvs complex [cytoplasm] | several | - | - | -
r_1478_27_fwd_complex_formation | KLMA_40019_folding [cell envelope] -> r 1478 27 fwd complex [cytoplasm] | several | - | - | -
r_1478_27_rvs_complex_formation | KLMA_40019_folding [cell envelope] -> r 1478 27 rvs complex [cytoplasm] | several | - | - | -
Importing KLMA_40047 into m | KLMA 40047 peptide [cytoplasm] -> KLMA 40047 peptide [mitochondrion] | several | - | - | -
export KLMA_40047 subunit from m | KLMA 40047 subunit [mitochondrion] -> KLMA 40047 subunit [cytoplasm] | several | - | - | -
KLMA_40070 Signal peptidase | H2O [cytoplasm] + KLMA 40070 translocate 3 [cytoplasm] -> KLMA_40070 [endoplasmic reticulum] + KLMA_40070_sp [endoplasmic reticulum] | several | - | - | -
KLMA_40070_export sp to cytosol | KLMA_40070_sp [endoplasmic reticulum] -> KLMA 40070 sp [cytoplasm] | several | - | - | -
KLMA_40070_GPI_G6_M9_Survaliancecplx formation of misfoled protein_Yos9p_Hrd1p_Hrd3p | 8 Ubiquitin for Transfer [cytoplasm] + KLMA_40070_GPI_G6_M9_misf_G5 [endoplasmic reticulum] -> 8 Ubiquitin [cytoplasm] + KLMA 40070 GPI G6 M9 misf G6 [cytoplasm] | several | - | - | -
KLMA 40070 GPI G6 M9 ERAD sec Dsk2p Rad23p Png1p Uba1p complex | KLMA 40070 GPI G6 M9 misf G6 [cytoplasm] -> 8 N-acetyl-alpha-D-glucosamine 1-phosphate [cytoplasm] + 28 D-mannose [endoplasmic reticulum] + KLMA 40070 misfolding [cytoplasm] | several | - | - | -
KLMA 40070 GPI G6 M8 GNG M3GNA4G2S2 mature CPYI Gga1p Gga2p Arf1p Apl4p Apl2p Apm1p Aps1p Chc1p Clc1p Pep12p Vps45p Vps5p Swa2p | 4 H2O [cytoplasm] + 4 GTP [cytoplasm] + KLMA 40070 GPI G6 M8 GNG M3GNA4G2S2 mature[Golgi] [Golgi] -> 4 H+ [cytoplasm] + 4 phosphate [cytoplasm] + 4 GDP [cytoplasm] + KLMA 40070 GPI G6 M8 GNG M3GNA4G2S2 mature CPY G1 [vacuole] | several | - | - | -
KLMA 40070 GPI G6 M8 GNG M3GNA4G2S2 mature CPYII Vps4p Vps27p Apl6p Aps3p Apm3p Apl5p Vam3p | ATP [cytoplasm] + H2O [cytoplasm] + KLMA 40070 GPI G6 M8 GNG M3GNA4G2S2 mature CPY G1 [vacuole] -> H+ [cytoplasm] + ADP [cytoplasm] + phosphate [cytoplasm] + KLMA 40070 folding [vacuole] | several | - | - | -
r_1353_4_complex_formation | KLMA 40070 folding [vacuole] -> r 1353 4 complex [cytoplasm] | several | - | - | -
Importing KLMA_40083 into p | KLMA 40083 peptide [cytoplasm] -> KLMA 40083 peptide [peroxisome] | several | - | - | -
export KLMA_40083 subunit from p | KLMA 40083 subunit [peroxisome] -> KLMA 40083 subunit [cytoplasm] | several | - | - | -
KLMA_40084 Signal peptidase | H2O [cytoplasm] + KLMA 40084 translocate 3 [cytoplasm] -> KLMA_40084 [endoplasmic reticulum] + KLMA_40084_sp [endoplasmic reticulum] | several | - | - | -
KLMA_40084_ERNG_NG_OSTC_complex ER N-glycosylation | 4 Glucose(3)Mannose(9)GlucoseNAc(2)-PP-dolichol [endoplasmic reticulum] + KLMA_40084 [endoplasmic reticulum] -> 4 dolichyl phosphate[endoplasmic reticulum] + KLMA_40084_G3M9 [endoplasmic reticulum] | several | - | - | -
KLMA_40084_export sp to cytosol | KLMA_40084_sp [endoplasmic reticulum] -> KLMA 40084 sp [cytoplasm] | several | - | - | -
KLMA_40084_M9_Survaliancecplx formation of misfoled protein_Yos9p_Hrd1p_Hrd3p | 8 Ubiquitin for Transfer [cytoplasm] + KLMA_40084_M9_misf_G5 [endoplasmic reticulum] -> 8 Ubiquitin [cytoplasm] + KLMA 40084 M9 misf G6 [cytoplasm] | several | - | - | -
KLMA 40084 M9 ERAD sec Dsk2p Rad23p Png1p Uba1p complex | KLMA 40084 M9 misf G6 [cytoplasm] -> 8 N-acetyl-alpha-D-glucosamine 1-phosphate [cytoplasm] + 28 D-mannose [endoplasmic reticulum] + KLMA 40084 misfolding [cytoplasm] | several | - | - | -
KLMA 40084 M8 GNG M3GNA4G2S2 mature LDSV Arf1p Sec3p Sec5p Sec6p Sec8p Sec10p Sec15p Exo70p Exo84p Sec4p Chc1p Clc1p | H2O [cytoplasm] + GTP [cytoplasm] + KLMA 40084 M8 GNG M3GNA4G2S2 mature[Golgi] [Golgi] -> H+ [cytoplasm] + phosphate [cytoplasm] + GDP [cytoplasm] + KLMA_40084_folding [cell envelope] | several | - | - | -
r_1414_8_fwd_complex_formation | KLMA_40084_folding [cell envelope] -> r 1414 8 fwd complex [cytoplasm] | several | - | - | -
r_1414_8_rvs_complex_formation | KLMA_40084_folding [cell envelope] -> r 1414 8 rvs complex [cytoplasm] | several | - | - | -
r_1415_20_fwd_complex_formation | KLMA_40084_folding [cell envelope] -> r 1415 20 fwd complex [cytoplasm] | several | - | - | -
r_1415_20_rvs_complex_formation | KLMA_40084_folding [cell envelope] -> r 1415 20 rvs complex [cytoplasm] | several | - | - | -
r_1425_22_fwd_complex_formation | KLMA_40084_folding [cell envelope] -> r 1425 22 fwd complex [cytoplasm] | several | - | - | -
r_1425_22_rvs_complex_formation | KLMA_40084_folding [cell envelope] -> r 1425 22 rvs complex [cytoplasm] | several | - | - | -
r_1435_20_fwd_complex_formation | KLMA_40084_folding [cell envelope] -> r 1435 20 fwd complex [cytoplasm] | several | - | - | -
r_1435_20_rvs_complex_formation | KLMA_40084_folding [cell envelope] -> r 1435 20 rvs complex [cytoplasm] | several | - | - | -
r_1436_20_fwd_complex_formation | KLMA_40084_folding [cell envelope] -> r 1436 20 fwd complex [cytoplasm] | several | - | - | -
r_1436_20_rvs_complex_formation | KLMA_40084_folding [cell envelope] -> r 1436 20 rvs complex [cytoplasm] | several | - | - | -
r_1441_20_fwd_complex_formation | KLMA_40084_folding [cell envelope] -> r 1441 20 fwd complex [cytoplasm] | several | - | - | -
r_1441_20_rvs_complex_formation | KLMA_40084_folding [cell envelope] -> r 1441 20 rvs complex [cytoplasm] | several | - | - | -
r_1447_9_fwd_complex_formation | KLMA_40084_folding [cell envelope] -> r 1447 9 fwd complex [cytoplasm] | several | - | - | -
r_1447_9_rvs_complex_formation | KLMA_40084_folding [cell envelope] -> r 1447 9 rvs complex [cytoplasm] | several | - | - | -
r_1452_24_fwd_complex_formation | KLMA_40084_folding [cell envelope] -> r 1452 24 fwd complex [cytoplasm] | several | - | - | -
r_1452_24_rvs_complex_formation | KLMA_40084_folding [cell envelope] -> r 1452 24 rvs complex [cytoplasm] | several | - | - | -
r_1453_22_fwd_complex_formation | KLMA_40084_folding [cell envelope] -> r 1453 22 fwd complex [cytoplasm] | several | - | - | -
r_1453_22_rvs_complex_formation | KLMA_40084_folding [cell envelope] -> r 1453 22 rvs complex [cytoplasm] | several | - | - | -
r_1455_20_fwd_complex_formation | KLMA_40084_folding [cell envelope] -> r 1455 20 fwd complex [cytoplasm] | several | - | - | -
r_1455_20_rvs_complex_formation | KLMA_40084_folding [cell envelope] -> r 1455 20 rvs complex [cytoplasm] | several | - | - | -
r_1457_18_fwd_complex_formation | KLMA_40084_folding [cell envelope] -> r 1457 18 fwd complex [cytoplasm] | several | - | - | -
r_1457_18_rvs_complex_formation | KLMA_40084_folding [cell envelope] -> r 1457 18 rvs complex [cytoplasm] | several | - | - | -
r_1458_23_fwd_complex_formation | KLMA_40084_folding [cell envelope] -> r 1458 23 fwd complex [cytoplasm] | several | - | - | -
r_1458_23_rvs_complex_formation | KLMA_40084_folding [cell envelope] -> r 1458 23 rvs complex [cytoplasm] | several | - | - | -
r_1459_23_fwd_complex_formation | KLMA_40084_folding [cell envelope] -> r 1459 23 fwd complex [cytoplasm] | several | - | - | -
r_1459_23_rvs_complex_formation | KLMA_40084_folding [cell envelope] -> r 1459 23 rvs complex [cytoplasm] | several | - | - | -
r_1460_28_fwd_complex_formation | KLMA_40084_folding [cell envelope] -> r 1460 28 fwd complex [cytoplasm] | several | - | - | -
r_1460_28_rvs_complex_formation | KLMA_40084_folding [cell envelope] -> r 1460 28 rvs complex [cytoplasm] | several | - | - | -
r_1464_29_fwd_complex_formation | KLMA_40084_folding [cell envelope] -> r 1464 29 fwd complex [cytoplasm] | several | - | - | -
r_1464_29_rvs_complex_formation | KLMA_40084_folding [cell envelope] -> r 1464 29 rvs complex [cytoplasm] | several | - | - | -
r_1465_22_fwd_complex_formation | KLMA_40084_folding [cell envelope] -> r 1465 22 fwd complex [cytoplasm] | several | - | - | -
r_1465_22_rvs_complex_formation | KLMA_40084_folding [cell envelope] -> r 1465 22 rvs complex [cytoplasm] | several | - | - | -
r_1467_21_fwd_complex_formation | KLMA_40084_folding [cell envelope] -> r 1467 21 fwd complex [cytoplasm] | several | - | - | -
r_1467_21_rvs_complex_formation | KLMA_40084_folding [cell envelope] -> r 1467 21 rvs complex [cytoplasm] | several | - | - | -
r_1468_22_fwd_complex_formation | KLMA_40084_folding [cell envelope] -> r 1468 22 fwd complex [cytoplasm] | several | - | - | -
r_1468_22_rvs_complex_formation | KLMA_40084_folding [cell envelope] -> r 1468 22 rvs complex [cytoplasm] | several | - | - | -
r_1469_22_fwd_complex_formation | KLMA_40084_folding [cell envelope] -> r 1469 22 fwd complex [cytoplasm] | several | - | - | -
r_1469_22_rvs_complex_formation | KLMA_40084_folding [cell envelope] -> r 1469 22 rvs complex [cytoplasm] | several | - | - | -
r_1471_23_fwd_complex_formation | KLMA_40084_folding [cell envelope] -> r 1471 23 fwd complex [cytoplasm] | several | - | - | -
r_1471_23_rvs_complex_formation | KLMA_40084_folding [cell envelope] -> r 1471 23 rvs complex [cytoplasm] | several | - | - | -
r_1472_23_fwd_complex_formation | KLMA_40084_folding [cell envelope] -> r 1472 23 fwd complex [cytoplasm] | several | - | - | -
r_1472_23_rvs_complex_formation | KLMA_40084_folding [cell envelope] -> r 1472 23 rvs complex [cytoplasm] | several | - | - | -
r_1473_23_fwd_complex_formation | KLMA_40084_folding [cell envelope] -> r 1473 23 fwd complex [cytoplasm] | several | - | - | -
r_1473_23_rvs_complex_formation | KLMA_40084_folding [cell envelope] -> r 1473 23 rvs complex [cytoplasm] | several | - | - | -
r_1474_23_fwd_complex_formation | KLMA_40084_folding [cell envelope] -> r 1474 23 fwd complex [cytoplasm] | several | - | - | -
r_1474_23_rvs_complex_formation | KLMA_40084_folding [cell envelope] -> r 1474 23 rvs complex [cytoplasm] | several | - | - | -
r_1475_22_fwd_complex_formation | KLMA_40084_folding [cell envelope] -> r 1475 22 fwd complex [cytoplasm] | several | - | - | -
r_1475_22_rvs_complex_formation | KLMA_40084_folding [cell envelope] -> r 1475 22 rvs complex [cytoplasm] | several | - | - | -
r_1476_1_fwd_complex_formation | KLMA_40084_folding [cell envelope] -> r 1476 1 fwd complex [cytoplasm] | several | - | - | -
r_1476_1_rvs_complex_formation | KLMA_40084_folding [cell envelope] -> r 1476 1 rvs complex [cytoplasm] | several | - | - | -
KLMA_40087 Signal peptidase | H2O [cytoplasm] + KLMA 40087 translocate 3 [cytoplasm] -> KLMA_40087 [endoplasmic reticulum] + KLMA_40087_sp [endoplasmic reticulum] | several | - | - | -
KLMA_40087_OG_EROG_Pmt2p_Pmt5p_Pmt1p_Pmt6p_Pmt4p_Pmt3p_complex ER O-glycosylation | dolichyl D-mannosyl phosphate [endoplasmic reticulum] + KLMA_40087 [endoplasmic reticulum] -> dolichyl phosphate[endoplasmic reticulum] + KLMA_40087_OG_M1 [endoplasmic reticulum] | several | - | - | -
KLMA_40087_OG_M1_ERNG_NG_OSTC_complex ER N-glycosylation | Glucose(3)Mannose(9)GlucoseNAc(2)-PP-dolichol [endoplasmic reticulum] + KLMA_40087_OG_M1 [endoplasmic reticulum] -> dolichyl phosphate[endoplasmic reticulum] + KLMA_40087_OG_M1_G3M9 [endoplasmic reticulum] | several | - | - | -
KLMA_40087_export sp to cytosol | KLMA_40087_sp [endoplasmic reticulum] -> KLMA 40087 sp [cytoplasm] | several | - | - | -
KLMA_40087_OG_M1_M9_Survaliancecplx formation of misfoled protein_Yos9p_Hrd1p_Hrd3p | 8 Ubiquitin for Transfer [cytoplasm] + KLMA_40087_OG_M1_M9_misf_G5 [endoplasmic reticulum] -> 8 Ubiquitin [cytoplasm] + KLMA 40087 OG M1 M9 misf G6 [cytoplasm] | several | - | - | -
KLMA 40087 OG M1 M9 ERAD sec Dsk2p Rad23p Png1p Uba1p complex | KLMA 40087 OG M1 M9 misf G6 [cytoplasm] -> 2 N-acetyl-alpha-D-glucosamine 1-phosphate [cytoplasm] + 8 D-mannose [endoplasmic reticulum] + KLMA 40087 misfolding [cytoplasm] | several | - | - | -
KLMA 40087 OG M1 M8 GNG M3GNA4G2S2 GOG G2 mature LDSV Arf1p Sec3p Sec5p Sec6p Sec8p Sec10p Sec15p Exo70p Exo84p Sec4p Chc1p Clc1p | H2O [cytoplasm] + GTP [cytoplasm] + KLMA 40087 OG M1 M8 GNG M3GNA4G2S2 GOG G2 mature[Golgi] [Golgi] -> H+ [cytoplasm] + phosphate [cytoplasm] + GDP [cytoplasm] + KLMA_40087_folding [cell envelope] | several | - | - | -
r_1414_4_fwd_complex_formation | KLMA_40087_folding [cell envelope] -> r 1414 4 fwd complex [cytoplasm] | several | - | - | -
r_1414_4_rvs_complex_formation | KLMA_40087_folding [cell envelope] -> r 1414 4 rvs complex [cytoplasm] | several | - | - | -
r_1415_5_fwd_complex_formation | KLMA_40087_folding [cell envelope] -> r 1415 5 fwd complex [cytoplasm] | several | - | - | -
r_1415_5_rvs_complex_formation | KLMA_40087_folding [cell envelope] -> r 1415 5 rvs complex [cytoplasm] | several | - | - | -
r_1435_5_fwd_complex_formation | KLMA_40087_folding [cell envelope] -> r 1435 5 fwd complex [cytoplasm] | several | - | - | -
r_1435_5_rvs_complex_formation | KLMA_40087_folding [cell envelope] -> r 1435 5 rvs complex [cytoplasm] | several | - | - | -
r_1436_5_fwd_complex_formation | KLMA_40087_folding [cell envelope] -> r 1436 5 fwd complex [cytoplasm] | several | - | - | -
r_1436_5_rvs_complex_formation | KLMA_40087_folding [cell envelope] -> r 1436 5 rvs complex [cytoplasm] | several | - | - | -
r_1441_5_fwd_complex_formation | KLMA_40087_folding [cell envelope] -> r 1441 5 fwd complex [cytoplasm] | several | - | - | -
r_1441_5_rvs_complex_formation | KLMA_40087_folding [cell envelope] -> r 1441 5 rvs complex [cytoplasm] | several | - | - | -
r_1447_4_fwd_complex_formation | KLMA_40087_folding [cell envelope] -> r 1447 4 fwd complex [cytoplasm] | several | - | - | -
r_1447_4_rvs_complex_formation | KLMA_40087_folding [cell envelope] -> r 1447 4 rvs complex [cytoplasm] | several | - | - | -
r_1459_5_fwd_complex_formation | KLMA_40087_folding [cell envelope] -> r 1459 5 fwd complex [cytoplasm] | several | - | - | -
r_1459_5_rvs_complex_formation | KLMA_40087_folding [cell envelope] -> r 1459 5 rvs complex [cytoplasm] | several | - | - | -
r_1460_6_fwd_complex_formation | KLMA_40087_folding [cell envelope] -> r 1460 6 fwd complex [cytoplasm] | several | - | - | -
r_1460_6_rvs_complex_formation | KLMA_40087_folding [cell envelope] -> r 1460 6 rvs complex [cytoplasm] | several | - | - | -
r_1471_5_fwd_complex_formation | KLMA_40087_folding [cell envelope] -> r 1471 5 fwd complex [cytoplasm] | several | - | - | -
r_1471_5_rvs_complex_formation | KLMA_40087_folding [cell envelope] -> r 1471 5 rvs complex [cytoplasm] | several | - | - | -
r_1472_5_fwd_complex_formation | KLMA_40087_folding [cell envelope] -> r 1472 5 fwd complex [cytoplasm] | several | - | - | -
r_1472_5_rvs_complex_formation | KLMA_40087_folding [cell envelope] -> r 1472 5 rvs complex [cytoplasm] | several | - | - | -
r_1479_5_fwd_complex_formation | KLMA_40087_folding [cell envelope] -> r 1479 5 fwd complex [cytoplasm] | several | - | - | -
r_1479_5_rvs_complex_formation | KLMA_40087_folding [cell envelope] -> r 1479 5 rvs complex [cytoplasm] | several | - | - | -
r_1489_5_complex_formation | KLMA_40087_folding [cell envelope] -> r 1489 5 complex [cytoplasm] | several | - | - | -
r_1490_6_fwd_complex_formation | KLMA_40087_folding [cell envelope] -> r 1490 6 fwd complex [cytoplasm] | several | - | - | -
r_1490_6_rvs_complex_formation | KLMA_40087_folding [cell envelope] -> r 1490 6 rvs complex [cytoplasm] | several | - | - | -
r_1492_4_fwd_complex_formation | KLMA_40087_folding [cell envelope] -> r 1492 4 fwd complex [cytoplasm] | several | - | - | -
r_1492_4_rvs_complex_formation | KLMA_40087_folding [cell envelope] -> r 1492 4 rvs complex [cytoplasm] | several | - | - | -
r_1493_5_fwd_complex_formation | KLMA_40087_folding [cell envelope] -> r 1493 5 fwd complex [cytoplasm] | several | - | - | -
r_1493_5_rvs_complex_formation | KLMA_40087_folding [cell envelope] -> r 1493 5 rvs complex [cytoplasm] | several | - | - | -
r_1494_5_fwd_complex_formation | KLMA_40087_folding [cell envelope] -> r 1494 5 fwd complex [cytoplasm] | several | - | - | -
r_1494_5_rvs_complex_formation | KLMA_40087_folding [cell envelope] -> r 1494 5 rvs complex [cytoplasm] | several | - | - | -
r_1584_4_fwd_complex_formation | KLMA_40087_folding [cell envelope] -> r 1584 4 fwd complex [cytoplasm] | several | - | - | -
r_1584_4_rvs_complex_formation | KLMA_40087_folding [cell envelope] -> r 1584 4 rvs complex [cytoplasm] | several | - | - | -
r_1643_4_fwd_complex_formation | KLMA_40087_folding [cell envelope] -> r 1643 4 fwd complex [cytoplasm] | several | - | - | -
r_1643_4_rvs_complex_formation | KLMA_40087_folding [cell envelope] -> r 1643 4 rvs complex [cytoplasm] | several | - | - | -
r_1644_4_fwd_complex_formation | KLMA_40087_folding [cell envelope] -> r 1644 4 fwd complex [cytoplasm] | several | - | - | -
r_1644_4_rvs_complex_formation | KLMA_40087_folding [cell envelope] -> r 1644 4 rvs complex [cytoplasm] | several | - | - | -
r_1658_4_fwd_complex_formation | KLMA_40087_folding [cell envelope] -> r 1658 4 fwd complex [cytoplasm] | several | - | - | -
r_1658_4_rvs_complex_formation | KLMA_40087_folding [cell envelope] -> r 1658 4 rvs complex [cytoplasm] | several | - | - | -
r_1661_4_fwd_complex_formation | KLMA_40087_folding [cell envelope] -> r 1661 4 fwd complex [cytoplasm] | several | - | - | -
r_1661_4_rvs_complex_formation | KLMA_40087_folding [cell envelope] -> r 1661 4 rvs complex [cytoplasm] | several | - | - | -
r_1666_4_fwd_complex_formation | KLMA_40087_folding [cell envelope] -> r 1666 4 fwd complex [cytoplasm] | several | - | - | -
r_1666_4_rvs_complex_formation | KLMA_40087_folding [cell envelope] -> r 1666 4 rvs complex [cytoplasm] | several | - | - | -
KLMA_40096_Post_translation_PSTA_sec_BIP_NEFS_complex | 14 ATP [cytoplasm] + 14 H2O [cytoplasm] + KLMA 40096 translocate 3 [cytoplasm] -> 14 H+ [cytoplasm] + 14 ADP [cytoplasm] + 14 phosphate [cytoplasm] + KLMA_40096 [endoplasmic reticulum] | several | - | - | -
KLMA_40096_Survaliancecplx formation of misfoled protein_Yos9p_Hrd1p_Hrd3p | 8 Ubiquitin for Transfer [cytoplasm] + KLMA_40096_misf_G5 [endoplasmic reticulum] -> 8 Ubiquitin [cytoplasm] + KLMA 40096 misf G6 [cytoplasm] | several | - | - | -
KLMA 40096 mature LDSV Arf1p Sec3p Sec5p Sec6p Sec8p Sec10p Sec15p Exo70p Exo84p Sec4p Chc1p Clc1p | H2O [cytoplasm] + GTP [cytoplasm] + KLMA 40096 mature[Golgi] [Golgi] -> H+ [cytoplasm] + phosphate [cytoplasm] + GDP [cytoplasm] + KLMA_40096_folding [cell envelope] | several | - | - | -
r_1415_17_fwd_complex_formation | KLMA_40096_folding [cell envelope] -> r 1415 17 fwd complex [cytoplasm] | several | - | - | -
r_1415_17_rvs_complex_formation | KLMA_40096_folding [cell envelope] -> r 1415 17 rvs complex [cytoplasm] | several | - | - | -
r_1425_19_fwd_complex_formation | KLMA_40096_folding [cell envelope] -> r 1425 19 fwd complex [cytoplasm] | several | - | - | -
r_1425_19_rvs_complex_formation | KLMA_40096_folding [cell envelope] -> r 1425 19 rvs complex [cytoplasm] | several | - | - | -
r_1435_17_fwd_complex_formation | KLMA_40096_folding [cell envelope] -> r 1435 17 fwd complex [cytoplasm] | several | - | - | -
r_1435_17_rvs_complex_formation | KLMA_40096_folding [cell envelope] -> r 1435 17 rvs complex [cytoplasm] | several | - | - | -
r_1436_17_fwd_complex_formation | KLMA_40096_folding [cell envelope] -> r 1436 17 fwd complex [cytoplasm] | several | - | - | -
r_1436_17_rvs_complex_formation | KLMA_40096_folding [cell envelope] -> r 1436 17 rvs complex [cytoplasm] | several | - | - | -
r_1441_17_fwd_complex_formation | KLMA_40096_folding [cell envelope] -> r 1441 17 fwd complex [cytoplasm] | several | - | - | -
r_1441_17_rvs_complex_formation | KLMA_40096_folding [cell envelope] -> r 1441 17 rvs complex [cytoplasm] | several | - | - | -
r_1452_21_fwd_complex_formation | KLMA_40096_folding [cell envelope] -> r 1452 21 fwd complex [cytoplasm] | several | - | - | -
r_1452_21_rvs_complex_formation | KLMA_40096_folding [cell envelope] -> r 1452 21 rvs complex [cytoplasm] | several | - | - | -
r_1453_19_fwd_complex_formation | KLMA_40096_folding [cell envelope] -> r 1453 19 fwd complex [cytoplasm] | several | - | - | -
r_1453_19_rvs_complex_formation | KLMA_40096_folding [cell envelope] -> r 1453 19 rvs complex [cytoplasm] | several | - | - | -
r_1455_17_fwd_complex_formation | KLMA_40096_folding [cell envelope] -> r 1455 17 fwd complex [cytoplasm] | several | - | - | -
r_1455_17_rvs_complex_formation | KLMA_40096_folding [cell envelope] -> r 1455 17 rvs complex [cytoplasm] | several | - | - | -
r_1457_15_fwd_complex_formation | KLMA_40096_folding [cell envelope] -> r 1457 15 fwd complex [cytoplasm] | several | - | - | -
r_1457_15_rvs_complex_formation | KLMA_40096_folding [cell envelope] -> r 1457 15 rvs complex [cytoplasm] | several | - | - | -
r_1458_20_fwd_complex_formation | KLMA_40096_folding [cell envelope] -> r 1458 20 fwd complex [cytoplasm] | several | - | - | -
r_1458_20_rvs_complex_formation | KLMA_40096_folding [cell envelope] -> r 1458 20 rvs complex [cytoplasm] | several | - | - | -
r_1459_20_fwd_complex_formation | KLMA_40096_folding [cell envelope] -> r 1459 20 fwd complex [cytoplasm] | several | - | - | -
r_1459_20_rvs_complex_formation | KLMA_40096_folding [cell envelope] -> r 1459 20 rvs complex [cytoplasm] | several | - | - | -
r_1460_25_fwd_complex_formation | KLMA_40096_folding [cell envelope] -> r 1460 25 fwd complex [cytoplasm] | several | - | - | -
r_1460_25_rvs_complex_formation | KLMA_40096_folding [cell envelope] -> r 1460 25 rvs complex [cytoplasm] | several | - | - | -
r_1464_26_fwd_complex_formation | KLMA_40096_folding [cell envelope] -> r 1464 26 fwd complex [cytoplasm] | several | - | - | -
r_1464_26_rvs_complex_formation | KLMA_40096_folding [cell envelope] -> r 1464 26 rvs complex [cytoplasm] | several | - | - | -
r_1465_19_fwd_complex_formation | KLMA_40096_folding [cell envelope] -> r 1465 19 fwd complex [cytoplasm] | several | - | - | -
r_1465_19_rvs_complex_formation | KLMA_40096_folding [cell envelope] -> r 1465 19 rvs complex [cytoplasm] | several | - | - | -
r_1467_18_fwd_complex_formation | KLMA_40096_folding [cell envelope] -> r 1467 18 fwd complex [cytoplasm] | several | - | - | -
r_1467_18_rvs_complex_formation | KLMA_40096_folding [cell envelope] -> r 1467 18 rvs complex [cytoplasm] | several | - | - | -
r_1468_19_fwd_complex_formation | KLMA_40096_folding [cell envelope] -> r 1468 19 fwd complex [cytoplasm] | several | - | - | -
r_1468_19_rvs_complex_formation | KLMA_40096_folding [cell envelope] -> r 1468 19 rvs complex [cytoplasm] | several | - | - | -
r_1469_19_fwd_complex_formation | KLMA_40096_folding [cell envelope] -> r 1469 19 fwd complex [cytoplasm] | several | - | - | -
r_1469_19_rvs_complex_formation | KLMA_40096_folding [cell envelope] -> r 1469 19 rvs complex [cytoplasm] | several | - | - | -
r_1471_20_fwd_complex_formation | KLMA_40096_folding [cell envelope] -> r 1471 20 fwd complex [cytoplasm] | several | - | - | -
r_1471_20_rvs_complex_formation | KLMA_40096_folding [cell envelope] -> r 1471 20 rvs complex [cytoplasm] | several | - | - | -
r_1472_20_fwd_complex_formation | KLMA_40096_folding [cell envelope] -> r 1472 20 fwd complex [cytoplasm] | several | - | - | -
r_1472_20_rvs_complex_formation | KLMA_40096_folding [cell envelope] -> r 1472 20 rvs complex [cytoplasm] | several | - | - | -
r_1473_20_fwd_complex_formation | KLMA_40096_folding [cell envelope] -> r 1473 20 fwd complex [cytoplasm] | several | - | - | -
r_1473_20_rvs_complex_formation | KLMA_40096_folding [cell envelope] -> r 1473 20 rvs complex [cytoplasm] | several | - | - | -

Subsystem: Transport